AGORA 1.03 Providencia alcalifaciens DSM 30120: Thiamine metabolism
Organism: Providencia alcalifaciens DSM 30120
8 reactions and 9 genes.

1. 4-amino-5-hydroxymethyl-2-methylpyrimidine synthetase
   5-amino-1-(5-phospho-D-ribosyl)imidazole + Water -> 4-Amino-5-hydroxymethyl-2-methylpyrimidine + glycolaldehyde + 0.5 O2 + hydrogenphosphate  (cytosol)
   Genes: 520999.6.peg.72

2. hydroxymethylpyrimidine kinase (ATP), EC 2.7.1.49
   4-Amino-5-hydroxymethyl-2-methylpyrimidine + ATP -> 4-Amino-2-methyl-5-phosphomethylpyrimidine + ADP + proton  (cytosol)
   Genes: 520999.6.peg.1792

3. phosphomethylpyrimidine kinase, EC 2.7.4.7
   4-Amino-2-methyl-5-phosphomethylpyrimidine + ATP -> 2-Methyl-4-amino-5-hydroxymethylpyrimidine diphosphate + ADP  (cytosol)
   Genes: 520999.6.peg.1792

4. thiamine-phosphate diphosphorylase, EC 2.5.1.3
   2-Methyl-4-amino-5-hydroxymethylpyrimidine diphosphate + 4-Methyl-5-(2-phosphoethyl)-thiazole + proton -> Diphosphate + Thiamin monophosphate  (cytosol)
   Genes: 520999.6.peg.71

5. thiamine-phosphate kinase, EC 2.7.4.16
   ATP + Thiamin monophosphate -> ADP + Thiamine diphosphate  (cytosol)
   Genes: 520999.6.peg.196

6. 4-amino-2-methyl-5-phosphomethylpyrimidine synthetase
   5-amino-1-(5-phospho-D-ribosyl)imidazole + Water + Nicotinamide adenine dinucleotide -> 4-Amino-2-methyl-5-phosphomethylpyrimidine + 2 Formate + 3 proton + Nicotinamide adenine dinucleotide - reduced  (cytosol)
   Genes: 520999.6.peg.72

7. thiazole phosphate synthesis
   ATP + L-cysteine + 1-deoxy-D-xylulose 5-phosphate + L-tyrosine -> 4-Hydroxy-benzyl alcohol + 4-Methyl-5-(2-phosphoethyl)-thiazole + L-alanine + AMP + carbon dioxide + Water + proton + Diphosphate  (cytosol)
   Genes: 520999.6.peg.67 and 520999.6.peg.68 and 520999.6.peg.69 and 520999.6.peg.70

8. thiamine kinase, EC 2.7.1.89
   ATP + Thiamin -> ADP + proton + Thiamin monophosphate  (cytosol)
   Genes: 520999.6.peg.3590

Genes: 520999.6.peg.72, 520999.6.peg.1792, 520999.6.peg.67, 520999.6.peg.68, 520999.6.peg.69, 520999.6.peg.70, 520999.6.peg.3590, 520999.6.peg.196, 520999.6.peg.71